superpathway of chorismate metabolism in Enterococcus sulfureus
Subsystem of 1356.0 (lanl/friendlyNets), a genome-scale metabolic model of Enterococcus sulfureus. It holds 3 reactions and 1 gene.
The model file names no subsystems; reactions are grouped by the subsystem or pathway that their identifiers have in BiGG, VMH, KEGG or MetaCyc, so a group may be only a fragment of its pathway.

1. 1,4-dihydroxy-2-naphthoate octaprenyltransferase (rxn08333_c0), EC 2.5.1.74
   1-4-Dihydroxy-2-naphthoate + Farnesylfarnesylgeraniol -> 2-Demethylmenaquinol 8 + CO2 + PPi  (cytosol)
   Genes: EOT46548.1

2. S-adenosylmethione:2-demthylmenaquinole methyltransferase (menaquinone 8) (rxn08130_c0), EC 2.1.1.163
   S-Adenosyl-L-methionine + 2-Demethylmenaquinol 8 -> S-Adenosyl-homocysteine + H+ + Menaquinol 8  (cytosol)

3. 5-demethylubiquinone-8 methyltransferase (rxn40674_c0), EC 2.1.1.64
   S-Adenosyl-L-methionine + 2-Octaprenyl-3-methyl-5-hydroxy-6-methoxy-1,4-benzoquinone -> S-Adenosyl-homocysteine + H+ + Ubiquinol-8  (cytosol)